Arachidonic acid metabolism in Serratia marcescens FGI94
Subsystem of Path2Models BMID000000142435, a genome-scale metabolic model of Serratia marcescens FGI94. It holds 4 reactions and 6 genes.
The model assigns no subsystems; reactions are grouped by the KEGG pathway of their KEGG reaction, so a group may be only a fragment of its pathway. Arrows are two-way because the pipeline did not curate directions.

1. Glutathione: 15-HPETE oxidoreductase, EC 1.11.1.9
   15(S)-HPETE(1-) + 2 glutathione <=> glutathione disulfide(2-) + H2O + 15(S)-HETE(1-)  (intracellular)
   Genes: D781_1983 or D781_2002

2. Glutathione: 5-HPETE oxidoreductase, EC 1.11.1.9
   2 glutathione + 5(S)-HPTE <=> glutathione disulfide(2-) + H2O + 5-hydroxy-6E,8Z,11Z,14Z-icosatetraenoate  (intracellular)
   Genes: D781_1983 or D781_2002

3. Phosphatidylcholine 2-acylhydrolase, EC 3.1.1.4
   arachidonate + 1-acylglycerophosphocholine <=> a 1,2-diacyl-sn-glycero-3-phosphocholine + H2O  (intracellular)
   Genes: D781_0166

4. (5-Glutamyl)-peptide:amino-acid 5-glutamyltransferase, EC 2.3.2.2
   H(+) + an L-amino acid + leukotriene C4 <=> 5-L-glutamyl amino acid + leukotriene D4  (intracellular)
   Genes: D781_0973 or D781_1713 or D781_2239